Alanine, aspartate and glutamate metabolism in Physcomitrium patens
Subsystem of Physcomitrella_patens_SEED_model (dengxiao01/model_contorl), a genome-scale metabolic model of Physcomitrium patens. It holds 21 reactions and 35 genes.
The model file names no subsystems; reactions are grouped by the subsystem or pathway that their identifiers have in BiGG, VMH, KEGG or MetaCyc, so a group may be only a fragment of its pathway.

reaction | equation | compartment | EC | gene rule | PMID
rxn00191_m0: L-Alanine:2-oxoglutarate aminotransferase | 2-Oxoglutarate + L-Alanine <-> Pyruvate + L-Glutamate | mitochondria_0 | 2.6.1.2 | Phpat.002G015200.1 or Phpat.005G039400.1 or Phpat.025G004100.1 or Phpat.010G041100.1 | -
rxn00272_m0: L-Alanine:glyoxylate aminotransferase | L-Alanine + Glyoxalate <-> Pyruvate + Glycine | mitochondria_0 | 2.6.1.44 | Phpat.021G044000.1 or Phpat.018G026500.1 or Phpat.010G022700.1 or Phpat.010G087500.1 or Phpat.005G039400.1 or Phpat.025G004100.1 or Phpat.001G096200.1 | -
rxn00187_m0: L-Glutamate:ammonia ligase (ADP-forming) | ATP + NH3 + L-Glutamate -> ADP + Phosphate + L-Glutamine + H+ | mitochondria_0 | 6.3.1.2 | Phpat.021G030400.1 or Phpat.021G030500.1 or Phpat.020G080900.1 or Phpat.020G082900.1 or Phpat.018G033900.1 or Phpat.020G055300.1 or Phpat.018G034000.1 | -
rxn00260_m0: L-Aspartate:2-oxoglutarate aminotransferase | 2-Oxoglutarate + L-Aspartate <-> L-Glutamate + Oxaloacetate | mitochondria_0 | 2.6.1.1 | Phpat.013G069900.1 or Phpat.021G048500.1 or Phpat.001G077100.1 or Phpat.1Z023200.1 or Phpat.010G005400.1 or Phpat.001G065700.1 | -
rxn20649_m0: 1 pyrroline 5 carboxylate dehydrogenase m0 | 2 H2O + NAD + 1-Pyrroline-5-carboxylate <-> NADH + L-Glutamate + H+ | mitochondria_0 | 1.5.1.12 | Phpat.005G019300.1 | -
rxn00191_x0: L-Alanine:2-oxoglutarate aminotransferase | 2-Oxoglutarate + L-Alanine <-> Pyruvate + L-Glutamate | peroxisome_0 | 2.6.1.2 | Phpat.002G015200.1 or Phpat.005G039400.1 or Phpat.025G004100.1 or Phpat.010G041100.1 | -
rxn00272_x0: L-Alanine:glyoxylate aminotransferase | L-Alanine + Glyoxalate <-> Pyruvate + Glycine | peroxisome_0 | 2.6.1.44 | Phpat.021G044000.1 or Phpat.018G026500.1 or Phpat.010G022700.1 or Phpat.010G087500.1 or Phpat.005G039400.1 or Phpat.025G004100.1 or Phpat.001G096200.1 | -
rxn00260_x0: L-Aspartate:2-oxoglutarate aminotransferase | 2-Oxoglutarate + L-Aspartate <-> L-Glutamate + Oxaloacetate | peroxisome_0 | 2.6.1.1 | Phpat.013G069900.1 or Phpat.021G048500.1 or Phpat.001G077100.1 or Phpat.1Z023200.1 or Phpat.010G005400.1 or Phpat.001G065700.1 | -
rxn00272_d0: L-Alanine:glyoxylate aminotransferase | L-Alanine + Glyoxalate <-> Pyruvate + Glycine | stroma_0 | 2.6.1.44 | Phpat.021G044000.1 or Phpat.018G026500.1 or Phpat.010G022700.1 or Phpat.010G087500.1 or Phpat.005G039400.1 or Phpat.025G004100.1 or Phpat.001G096200.1 | -
rxn00191_d0: L-Alanine:2-oxoglutarate aminotransferase | 2-Oxoglutarate + L-Alanine <-> Pyruvate + L-Glutamate | stroma_0 | 2.6.1.2 | Phpat.002G015200.1 or Phpat.005G039400.1 or Phpat.025G004100.1 or Phpat.010G041100.1 | -
rxn00069_d0: L-glutamate:NAD+ oxidoreductase (transaminating) | NAD + 2 L-Glutamate <-> NADH + 2-Oxoglutarate + L-Glutamine + H+ | stroma_0 | 1.4.1.14 | Phpat.016G078900.1 or Phpat.014G030400.1 or Phpat.005G073400.1 or Phpat.010G031600.1 | -
rxn00260_d0: L-Aspartate:2-oxoglutarate aminotransferase | 2-Oxoglutarate + L-Aspartate <-> L-Glutamate + Oxaloacetate | stroma_0 | 2.6.1.1 | Phpat.013G069900.1 or Phpat.021G048500.1 or Phpat.001G077100.1 or Phpat.1Z023200.1 or Phpat.010G005400.1 or Phpat.001G065700.1 | -
rxn00187_d0: L-Glutamate:ammonia ligase (ADP-forming) | ATP + NH3 + L-Glutamate -> ADP + Phosphate + L-Glutamine + H+ | stroma_0 | 6.3.1.2 | Phpat.021G030400.1 or Phpat.021G030500.1 or Phpat.020G080900.1 or Phpat.020G082900.1 or Phpat.018G033900.1 or Phpat.020G055300.1 or Phpat.018G034000.1 | -
rxn01434_d0: L-Citrulline:L-aspartate ligase (AMP-forming) | ATP + L-Aspartate + Citrulline -> PPi + AMP + 2 H+ + L-Argininosuccinate | stroma_0 | 6.3.4.5 | Phpat.012G014400.1 | -
rxn00802_d0: 2 Nomega L argininosuccinate arginine lyase fumarate forming d0 | L-Argininosuccinate <-> L-Arginine + Fumarate | stroma_0 | 4.3.2.1 | Phpat.018G043800.1 | -
rxn00184_c0: L-Glutamate:NADP+ oxidoreductase (deaminating) | H2O + NADP + L-Glutamate <-> NADPH + NH3 + 2-Oxoglutarate + H+ | cytosol_0 | 1.4.1.3, 1.4.1.4 | Phpat.002G018600.1 or Phpat.001G147700.1 | -
rxn00191_c0: L-Alanine:2-oxoglutarate aminotransferase | 2-Oxoglutarate + L-Alanine <-> Pyruvate + L-Glutamate | cytosol_0 | 2.6.1.2 | Phpat.002G015200.1 or Phpat.005G039400.1 or Phpat.025G004100.1 or Phpat.010G041100.1 | -
rxn00187_c0: L-Glutamate:ammonia ligase (ADP-forming) | ATP + NH3 + L-Glutamate -> ADP + Phosphate + L-Glutamine + H+ | cytosol_0 | 6.3.1.2 | Phpat.021G030400.1 or Phpat.021G030500.1 or Phpat.020G080900.1 or Phpat.020G082900.1 or Phpat.018G033900.1 or Phpat.020G055300.1 or Phpat.018G034000.1 | -
rxn00189_c0: L-Glutamine amidohydrolase | H2O + L-Glutamine -> NH3 + L-Glutamate | cytosol_0 | 3.5.1.2, 3.5.1.38, 6.3.5.4 | Phpat.017G085400.1 | -
rxn00260_c0: L-Aspartate:2-oxoglutarate aminotransferase | 2-Oxoglutarate + L-Aspartate <-> L-Glutamate + Oxaloacetate | cytosol_0 | 2.6.1.1 | Phpat.013G069900.1 or Phpat.021G048500.1 or Phpat.001G077100.1 or Phpat.1Z023200.1 or Phpat.010G005400.1 or Phpat.001G065700.1 | -
rxn00416_c0: L-aspartate:L-glutamine amido-ligase (AMP-forming) | H2O + ATP + L-Aspartate + L-Glutamine -> PPi + AMP + L-Glutamate + 2 H+ + L-Asparagine | cytosol_0 | 6.3.5.4 | Phpat.024G048600.1 or Phpat.020G065300.1 or Phpat.005G050600.1 | -

Genes: Phpat.016G078900.1, Phpat.014G030400.1, Phpat.005G073400.1, Phpat.010G031600.1, Phpat.002G018600.1, Phpat.001G147700.1, Phpat.021G030400.1, Phpat.021G030500.1, Phpat.020G080900.1, Phpat.020G082900.1, Phpat.018G033900.1, Phpat.020G055300.1, Phpat.018G034000.1, Phpat.017G085400.1, Phpat.002G015200.1, Phpat.005G039400.1, Phpat.025G004100.1, Phpat.010G041100.1, Phpat.013G069900.1, Phpat.021G048500.1, Phpat.001G077100.1, Phpat.1Z023200.1, Phpat.010G005400.1, Phpat.001G065700.1, Phpat.021G044000.1, Phpat.018G026500.1, Phpat.010G022700.1, Phpat.010G087500.1, Phpat.001G096200.1, Phpat.024G048600.1, Phpat.020G065300.1, Phpat.005G050600.1, Phpat.018G043800.1, Phpat.012G014400.1, Phpat.005G019300.1